PlantCoreMetabolism v2.0.0 (sshameer/Sorghum): glycolysisI
Organism: an organism or community that the file does not name
20 reactions.

1. 3PGAREARR-RXN:Phosphoglycerate mutase, EC 5.4.2.1
   3-Phosphoglycerate <=> 2-PG  (plastid)

2. 2PGADEHYDRAT-RXN:Phosphopyruvate hydratase, EC 4.2.1.11
   2-PG <=> H2O + PHOSPHO-ENOL-PYRUVATE  (plastid)

3. PEPDEPHOS-RXN:Pyruvate kinase, EC 2.7.1.40
   0.9 H+ + PHOSPHO-ENOL-PYRUVATE + 0.2 aADP + 0.8 ADP => 0.1 aATP + Pyruvate + 0.9 ATP  (plastid)

4. PHOSGLYPHOS-RXN:Phosphoglycerate kinase, EC 2.7.2.3
   0.1 H+ + 0.1 aATP + 3-Phosphoglycerate + 0.9 ATP <=> 1,3-Bisphospho-D-glycerate + 0.2 aADP + 0.8 ADP  (plastid)

5. GAPOXNPHOSPHN-RXN:Glyceraldehyde 3-phosphate dehydrogenase (phosphorylating), EC 1.2.1.12
   NAD + Glyceraldehyde3-phosphate + Pi <=> 1,3-Bisphospho-D-glycerate + NADH + H+  (plastid)

6. 6PFRUCTPHOS-RXN:NIL, EC 2.7.1.11
   0.1 aATP + FRUCTOSE-6P + 0.9 ATP => 0.9 H+ + FRUCTOSE-16-DIPHOSPHATE + 0.8 ADP + 0.2 aADP  (plastid)

7. F16ALDOLASE-RXN:Fructose-bisphosphate aldolase, EC 4.1.2.13
   FRUCTOSE-16-DIPHOSPHATE <=> DIHYDROXY-ACETONE-PHOSPHATE + Glyceraldehyde3-phosphate  (plastid)

8. TRIOSEPISOMERIZATION-RXN:Triosephosphate isomerase, EC 5.3.1.1
   Glyceraldehyde3-phosphate <=> DIHYDROXY-ACETONE-PHOSPHATE  (plastid)

9. F16BDEPHOS-RXN:Fructose-bisphosphatase, EC 3.1.3.11
   H2O + FRUCTOSE-16-DIPHOSPHATE => Pi + FRUCTOSE-6P  (plastid)

10. PGLUCISOM-RXN:Glucose-6-phosphate isomerase, EC 5.3.1.9
   GLC-6-P <=> FRUCTOSE-6P  (plastid)

11. 3PGAREARR-RXN:Phosphoglycerate mutase, EC 5.4.2.1
   3-Phosphoglycerate <=> 2-PG  (cytoplasm)

12. 2PGADEHYDRAT-RXN:Phosphopyruvate hydratase, EC 4.2.1.11
   2-PG <=> H2O + PHOSPHO-ENOL-PYRUVATE  (cytoplasm)

13. PEPDEPHOS-RXN:Pyruvate kinase, EC 2.7.1.40
   0.85 H+ + 0.5 ADP + 0.5 aADP + PHOSPHO-ENOL-PYRUVATE => 0.35 aATP + Pyruvate + 0.65 ATP  (cytoplasm)

14. 6PFRUCTPHOS-RXN:NIL, EC 2.7.1.11
   0.35 aATP + FRUCTOSE-6P + 0.65 ATP => 0.85 H+ + FRUCTOSE-16-DIPHOSPHATE + 0.5 ADP + 0.5 aADP  (cytoplasm)

15. F16ALDOLASE-RXN:Fructose-bisphosphate aldolase, EC 4.1.2.13
   FRUCTOSE-16-DIPHOSPHATE <=> Glyceraldehyde3-phosphate + DIHYDROXY-ACETONE-PHOSPHATE  (cytoplasm)

16. TRIOSEPISOMERIZATION-RXN:Triosephosphate isomerase, EC 5.3.1.1
   Glyceraldehyde3-phosphate <=> DIHYDROXY-ACETONE-PHOSPHATE  (cytoplasm)

17. GAPOXNPHOSPHN-RXN:Glyceraldehyde 3-phosphate dehydrogenase (phosphorylating), EC 1.2.1.12
   Glyceraldehyde3-phosphate + 0.3 aPi + 0.7 Pi + NAD <=> 1.3 H+ + 1,3-Bisphospho-D-glycerate + NADH  (cytoplasm)

18. PHOSGLYPHOS-RXN:Phosphoglycerate kinase, EC 2.7.2.3
   0.65 ATP + 0.35 aATP + 0.15 H+ + 3-Phosphoglycerate <=> 1,3-Bisphospho-D-glycerate + 0.5 ADP + 0.5 aADP  (cytoplasm)

19. F16BDEPHOS-RXN:Fructose-bisphosphatase, EC 3.1.3.11
   H2O + 0.3 H+ + FRUCTOSE-16-DIPHOSPHATE => FRUCTOSE-6P + 0.7 Pi + 0.3 aPi  (cytoplasm)

20. PGLUCISOM-RXN:Glucose-6-phosphate isomerase, EC 5.3.1.9
   GLC-6-P <=> FRUCTOSE-6P  (cytoplasm)